Organism: Saccharomyces cerevisiae S288C
Source: YMDB

Proteins:
Probable 1-acyl-sn-glycerol-3-phosphate acyltransferase (SLC1, YDL052C, P33333); Glycerol-3-phosphate O-acyltransferase 1 (GPT1, YBL011W, P32784); Glycerol-3-phosphate O-acyltransferase 2 (GPT2, YKR067W, P36148); Lysophospholipid acyltransferase (ALE1, YOR175C, Q08548); CDP-diacylglycerol--glycerol-3-phosphate 3-phosphatidyltransferase (PGS1, YCL004W, P25578); Phosphatidate cytidylyltransferase (CDS1, YBR029C, P38221); Cardiolipin synthase (CRD1, YDL142C, Q07560); Lipase 5 (TGL5, YOR081C, Q12043); Lipase 4 (TGL4, YKR089C, P36165); Phosphatidylglycerophosphatase GEP4, mitochondrial (GEP4, YHR100C, P38812); Taz1p (N1NWI7); Cld1p (N1P9W4); Mitochondrial distribution and morphology protein 35 (MDM35, YKL053C-A, O60200); Mitochondrial distribution and morphology protein 10 (MDM10, YAL010C, P18409); Maintenance of mitochondrial morphology protein 1 (MMM1, YLL006W, P41800); Mitochondrial distribution and morphology protein 34 (MDM34, YGL219C, P53083); Phosphatidate cytidylyltransferase, mitochondrial (TAM41, YGR046W, P53230); Protein UPS1, mitochondrial (UPS1, YLR193C, Q05776); Lysophosphatidic acid:oleoyl-CoA acyltransferase 1 (LOA1, YPR139C, Q06508); Mitochondrial distribution and morphology protein 12 (MDM12, YOL009C, Q92328)

Metabolites:
Coenzyme A; Glycerol 3-phosphate; Pyrophosphate; LPA(16:0/0:0); Cytidine triphosphate; Palmityl-CoA; Dihydroxyacetone phosphate; Cytidine monophosphate; NADPH; NADP; hexadec-2-enoyl-CoA; palmitoyl-CoA; hydron; water; phosphate; PA(16:0/16:1(9Z)); CL(15:1(9Z)/20:1(13Z)/15:1(11Z)/20:1(11Z)); 1-MLCL(0:0/16:0/16:0/16:0); 2-MLCL(16:0/16:0/16:0/0:0); CDP-DG(15:1(11Z)/20:1(11Z)); CDP-DG(15:1(9Z)/20:1(13Z)); PA(15:1(9Z)/20:1(13Z)); PGP(15:1(9Z)/20:1(13Z)); PG(15:1(9Z)/20:1(13Z)); Glycerone phosphate

Reactions of these enzymes among the pathway's metabolites:
1. PA(15:1(9Z)/20:1(13Z)) + Hydrogen Ion + Cytidine triphosphate => Pyrophosphate + CDP-DG(15:1(9Z)/20:1(13Z)); enzyme: Phosphatidate cytidylyltransferase (CDS1), Phosphatidate cytidylyltransferase, mitochondrial (TAM41)
2. CDP-DG(15:1(9Z)/20:1(13Z)) + Glycerol 3-phosphate => PGP(15:1(9Z)/20:1(13Z)) + Hydrogen Ion + Cytidine monophosphate; enzyme: CDP-diacylglycerol--glycerol-3-phosphate 3-phosphatidyltransferase (PGS1)
3. PGP(15:1(9Z)/20:1(13Z)) + Water => Phosphate + PG(15:1(9Z)/20:1(13Z)); enzyme: Phosphatidylglycerophosphatase GEP4, mitochondrial (GEP4)
4. PG(15:1(9Z)/20:1(13Z)) + CDP-DG(15:1(11Z)/20:1(11Z)) => Cytidine monophosphate + Hydrogen Ion + CL(15:1(9Z)/20:1(13Z)/15:1(11Z)/20:1(11Z)); enzyme: Cardiolipin synthase (CRD1)
5. CL(15:1(9Z)/20:1(13Z)/15:1(11Z)/20:1(11Z)) => 1-MLCL(0:0/16:0/16:0/16:0); enzyme: Cld1p (N1P9W4)
6. 2-MLCL(16:0/16:0/16:0/0:0) => CL(15:1(9Z)/20:1(13Z)/15:1(11Z)/20:1(11Z)); enzyme: Taz1p (N1NWI7)

Pathway: Cardiolipin Biosynthesis CL(15:1(9Z)/20:1(13Z)/15:1(11Z)/20:1(11Z)) (PW012395)